# Microbial metabolism in diverse environments - Cronobacter malonaticus CMCC45402 (part 2 of 2)
KEGG pathway csi01120
Organism: Cronobacter malonaticus CMCC45402 (Prokaryotes > Bacteria > Enterobacteria > Cronobacter)
Projected from a reference pathway through KEGG orthologs, so not all of it need apply to this organism.

## Further reactions
* Uroporphyrinogen III <=> Precorrin 2. 2 S-Adenosyl-L-methionine + Uroporphyrinogen III <=> 2 S-Adenosyl-L-homocysteine + Precorrin 2 (R03194, EC 2.1.1.107). Catalysed by uroporphyrin-III C-methyltransferase / precorrin-2 dehydrogenase / sirohydrochlorin ferrochelatase: P262_00437, P262_01179; uroporphyrin-III C-methyltransferase: P262_05477.
* Precorrin 2 <=> Sirohydrochlorin. Precorrin 2 + NAD+ <=> Sirohydrochlorin + NADH + H+ (R03947, EC 1.3.1.76). Catalysed by uroporphyrin-III C-methyltransferase / precorrin-2 dehydrogenase / sirohydrochlorin ferrochelatase: P262_00437, P262_01179.
* Isocitrate <=> Glyoxylate. Isocitrate <=> Succinate + Glyoxylate (R00479, EC 4.1.3.1). Catalysed by isocitrate/methylisocitrate lyase: P262_00536.
* 3-Phospho-D-glycerate <=> 3-Phosphonooxypyruvate. 3-Phospho-D-glycerate + NAD+ <=> 3-Phosphonooxypyruvate + NADH + H+ (R01513, EC 1.1.1.95). Catalysed by D-3-phosphoglycerate dehydrogenase / 2-oxoglutarate reductase: P262_01026.
* Glycerone phosphate <=> Methylglyoxal. Glycerone phosphate <=> Methylglyoxal + Orthophosphate (R01016, EC 4.2.3.3). Catalysed by methylglyoxal synthase: P262_03619.
* D-Ribose 5-phosphate <=> 5-Phospho-alpha-D-ribose 1-diphosphate. ATP + D-Ribose 5-phosphate <=> AMP + 5-Phospho-alpha-D-ribose 1-diphosphate (R01049, EC 2.7.6.1). Catalysed by ribose-phosphate pyrophosphokinase: P262_00457, P262_02461.
* L-Lysine <=> N6-Hydroxy-L-lysine. L-Lysine + Oxygen + NADPH + H+ <=> N6-Hydroxy-L-lysine + NADP+ + H2O (R00448, EC 1.14.13.59). Catalysed by lysine N6-hydroxylase: P262_p1011.
* N6-Hydroxy-L-lysine <=> N6-Acetyl-N6-hydroxy-L-lysine. Acetyl-CoA + N6-Hydroxy-L-lysine <=> CoA + N6-Acetyl-N6-hydroxy-L-lysine (R03168, EC 2.3.1.102). Catalysed by acetyl CoA:N6-hydroxylysine acetyl transferase: P262_p1007.
* N6-Acetyl-N6-hydroxy-L-lysine <=> N2-Citryl-N6-acetyl-N6-hydroxy-L-lysine. Citrate + N6-Acetyl-N6-hydroxy-L-lysine + ATP <=> N2-Citryl-N6-acetyl-N6-hydroxy-L-lysine + AMP + Diphosphate (R10090, EC 6.3.2.38). Catalysed by N2-citryl-N6-acetyl-N6-hydroxylysine synthase: P262_p1005.
* N2-Citryl-N6-acetyl-N6-hydroxy-L-lysine <=> Aerobactin. N2-Citryl-N6-acetyl-N6-hydroxy-L-lysine + N6-Acetyl-N6-hydroxy-L-lysine + ATP <=> Aerobactin + AMP + Diphosphate (R10091, EC 6.3.2.39). Catalysed by aerobactin synthase: P262_p1009.
* L-Serine <=> O-Acetyl-L-serine. L-Serine + Acetyl-CoA <=> O-Acetyl-L-serine + CoA (R00586, EC 2.3.1.30). Catalysed by serine O-acetyltransferase: P262_05629.
* Hydrogen sulfide + O-Acetyl-L-serine <=> Acetate + L-Cysteine. O-Acetyl-L-serine + Hydrogen sulfide <=> L-Cysteine + Acetate (R00897, EC 2.5.1.47). Catalysed by cysteine synthase: P262_01593, P262_04236.
* L-Serine <=> 5,10-Methylenetetrahydromethanopterin. L-Serine + 5,6,7,8-Tetrahydromethanopterin <=> 5,10-Methylenetetrahydromethanopterin + Glycine + H2O (R09099, EC 2.1.2.1). Catalysed by glycine hydroxymethyltransferase: P262_01434.
* 2-Phospho-D-glycerate <=> 3-Phospho-D-glycerate (R01518, EC 5.4.2.11, 5.4.2.12). Catalysed by 2,3-bisphosphoglycerate-dependent phosphoglycerate mutase: P262_03911; 2,3-bisphosphoglycerate-independent phosphoglycerate mutase: P262_05635; 2,3-bisphosphoglycerate-dependent phosphoglycerate mutase: P262_04909.
* alpha-D-Glucose 6-phosphate <=> beta-D-Fructose 6-phosphate (R02740, EC 5.3.1.9). Catalysed by glucose-6-phosphate isomerase: P262_00560.
* 4-Hydroxybenzoate <=> Phenol. 4-Hydroxybenzoate <=> Phenol + CO2 (R01238, EC 4.1.1.61). Catalysed by vanillate/4-hydroxybenzoate decarboxylase subunit C: P262_01208; flavin prenyltransferase: P262_01207, P262_01781; vanillate/4-hydroxybenzoate decarboxylase subunit D: P262_01209.
* Formate <=> CO2. Formate + NAD+ <=> H+ + CO2 + NADH (R00519, EC 1.17.1.9). Catalysed by formate dehydrogenase major subunit: P262_00154, P262_00155, P262_04369; formate dehydrogenase iron-sulfur subunit: P262_00152; formate dehydrogenase subunit gamma: P262_00151.
* Formaldehyde <=> Formate. Formaldehyde + NAD+ + H2O <=> Formate + NADH + H+ (R00604, EC 1.2.1.46). Catalysed by glutathione-independent formaldehyde dehydrogenase: P262_05135.
* S-(Hydroxymethyl)glutathione <=> S-Formylglutathione. S-(Hydroxymethyl)glutathione + NAD+ <=> S-Formylglutathione + NADH + H+ (R06983, EC 1.1.1.284). Catalysed by S-(hydroxymethyl)glutathione dehydrogenase / alcohol dehydrogenase: P262_02712.
* S-Formylglutathione <=> Formate. S-Formylglutathione + H2O <=> Formate + Glutathione (R00527, EC 3.1.2.12). Catalysed by S-formylglutathione hydrolase: P262_01937.
* D-Gluconic acid <=> 6-Phospho-D-gluconate. ATP + D-Gluconic acid <=> ADP + 6-Phospho-D-gluconate (R01737, EC 2.7.1.12). Catalysed by gluconokinase: P262_00355.
* D-Gluconic acid <=> 2-Keto-D-gluconic acid. D-Gluconic acid + NADP+ <=> 2-Keto-D-gluconic acid + NADPH + H+ (R01739, EC 1.1.1.215). Catalysed by glyoxylate/hydroxypyruvate/2-ketogluconate reductase: P262_00219.
* 2-Dehydro-3-deoxy-D-gluconate <=> (4S)-4,6-Dihydroxy-2,5-dioxohexanoate. 2-Dehydro-3-deoxy-D-gluconate + NAD+ <=> (4S)-4,6-Dihydroxy-2,5-dioxohexanoate + NADH + H+ (R01542, EC 1.1.1.127). Catalysed by 2-dehydro-3-deoxy-D-gluconate 5-dehydrogenase: P262_01072, P262_03316.
* L-Aspartate 4-semialdehyde <=> (2S,4S)-4-Hydroxy-2,3,4,5-tetrahydrodipicolinate. L-Aspartate 4-semialdehyde + Pyruvate <=> (2S,4S)-4-Hydroxy-2,3,4,5-tetrahydrodipicolinate + H2O (R10147, EC 4.3.3.7). Catalysed by 4-hydroxy-tetrahydrodipicolinate synthase: P262_01513, P262_p1103.
* 3-Hydroxypimeloyl-CoA <=> 3-Oxopimeloyl-CoA. 3-Hydroxypimeloyl-CoA + NAD+ <=> 3-Oxopimeloyl-CoA + NADH + H+ (R05305, EC 1.1.1.35). Catalysed by 3-hydroxyacyl-CoA dehydrogenase / enoyl-CoA hydratase / 3-hydroxybutyryl-CoA epimerase: P262_01738; 3-hydroxyacyl-CoA dehydrogenase / enoyl-CoA hydratase / 3-hydroxybutyryl-CoA epimerase / enoyl-CoA isomerase: P262_05426.
* 3-Oxopimeloyl-CoA <=> Glutaryl-CoA. 3-Oxopimeloyl-CoA + CoA <=> Glutaryl-CoA + Acetyl-CoA (R05586, EC 2.3.1.16). Catalysed by acetyl-CoA acyltransferase: P262_01735, P262_05428.
* Xanthine <=> Urate. Xanthine + NAD+ + H2O <=> Urate + NADH + H+ (R02103, EC 1.17.1.4). Catalysed by xanthine dehydrogenase YagR molybdenum-binding subunit: P262_05596; xanthine dehydrogenase YagS FAD-binding subunit: P262_05597; xanthine dehydrogenase YagT iron-sulfur-binding subunit: P262_05598.
* 5-Hydroxyisourate <=> 5-Hydroxy-2-oxo-4-ureido-2,5-dihydro-1H-imidazole-5-carboxylate. 5-Hydroxyisourate + H2O <=> 5-Hydroxy-2-oxo-4-ureido-2,5-dihydro-1H-imidazole-5-carboxylate (R06601, EC 3.5.2.17). Catalysed by 5-hydroxyisourate hydrolase: P262_05615.
* Ammonia <=> L-Glutamine. ATP + L-Glutamate + Ammonia <=> ADP + Orthophosphate + L-Glutamine (R00253, EC 6.3.1.2). Catalysed by glutamine synthetase: P262_05725.
* Dimethyl sulfide <=> Dimethyl sulfoxide. Dimethyl sulfide + Menaquinone + H2O <=> Dimethyl sulfoxide + Menaquinol (R09501, EC 1.8.5.3). Catalysed by anaerobic dimethyl sulfoxide reductase subunit A: P262_02825; anaerobic dimethyl sulfoxide reductase subunit B: P262_02821.
* 3'-Phosphoadenylyl sulfate <=> Adenylyl sulfate. 3'-Phosphoadenylyl sulfate + H2O <=> Adenylyl sulfate + Orthophosphate (R00508, EC 3.1.3.7). Catalysed by 3'(2'), 5'-bisphosphate nucleotidase: P262_00753.
* O-Succinyl-L-homoserine + Hydrogen sulfide <=> L-Homocysteine + Succinate (R01288, EC 2.5.1.48). Catalysed by cystathionine gamma-synthase: P262_00208.
* Thiosulfate <=> Sulfite. Thiosulfate + Cyanide ion <=> Sulfite + Thiocyanate (R01931, EC 2.8.1.1). Catalysed by thiosulfate/3-mercaptopyruvate sulfurtransferase: P262_01463; thiosulfate sulfurtransferase: P262_00374.
* Carbamoyl phosphate <=> Ammonia + CO2. ATP + Ammonia + HCO3- <=> ADP + Carbamoyl phosphate + H2O (R00150, EC 2.7.2.2). Catalysed by carbamate kinase: P262_05098.
* D-Glucose 1-phosphate <=> UDP-glucose. UTP + D-Glucose 1-phosphate <=> Diphosphate + UDP-glucose (R00289, EC 2.7.7.9). Catalysed by UTP--glucose-1-phosphate uridylyltransferase: P262_02070, P262_02519.
* UDP-glucose <=> UDP-glucuronate. UDP-glucose + H2O + 2 NAD+ <=> UDP-glucuronate + 2 NADH + 2 H+ (R00286, EC 1.1.1.22). Catalysed by UDPglucose 6-dehydrogenase: P262_02520.
* O-Phospho-L-serine <=> L-Serine. O-Phospho-L-serine + H2O <=> L-Serine + Orthophosphate (R00582, EC 3.1.3.3). Catalysed by phosphoserine phosphatase: P262_04936.
* (R)-Lactate <=> Pyruvate. (R)-Lactate + NAD+ <=> Pyruvate + NADH + H+ (R00704, EC 1.1.1.28). Catalysed by D-lactate dehydrogenase (quinone): P262_01968; D-lactate dehydrogenase: P262_02679.
* Ethanol <=> Acetaldehyde. Ethanol + NADP+ <=> Acetaldehyde + NADPH + H+ (R00746, EC 1.1.1.2). Catalysed by alcohol/geraniol dehydrogenase (NADP+): P262_05066; alcohol dehydrogenase (NADP+): P262_02958, P262_05607.
* Ethanol <=> Acetaldehyde. Ethanol + NAD+ <=> Acetaldehyde + NADH + H+ (R00754, EC 1.1.1.1). Catalysed by S-(hydroxymethyl)glutathione dehydrogenase / alcohol dehydrogenase: P262_02712; acetaldehyde dehydrogenase / alcohol dehydrogenase: P262_02527; alcohol dehydrogenase, propanol-preferring: P262_02670; alcohol dehydrogenase: P262_00143.
* D-Fructose 1-phosphate <=> Glycerone phosphate. D-Fructose 1-phosphate <=> Glycerone phosphate + D-Glyceraldehyde (R02568, EC 4.1.2.13). Catalysed by fructose-bisphosphate aldolase, class II: P262_01019; fructose-bisphosphate aldolase, class I: P262_02010.
* D-Glucose 1-phosphate <=> alpha-D-Glucose. D-Glucose 1-phosphate + H2O <=> alpha-D-Glucose + Orthophosphate (R00947, EC 3.1.3.10). Catalysed by glucose-1-phosphatase: P262_05701.
* alpha-D-Glucose <=> beta-D-Glucose (R01602, EC 5.1.3.3). Catalysed by aldose 1-epimerase: P262_03910, P262_05710.
* beta-D-Glucose <=> beta-D-Glucose 6-phosphate. ATP + beta-D-Glucose <=> ADP + beta-D-Glucose 6-phosphate (R01600, EC 2.7.1.2). Catalysed by glucokinase: P262_01619.
* alpha-D-Glucose <=> alpha-D-Glucose 6-phosphate. ATP + alpha-D-Glucose <=> ADP + alpha-D-Glucose 6-phosphate (R01786, EC 2.7.1.2). Catalysed by glucokinase: P262_01619.
* D-Glucose 1-phosphate <=> alpha-D-Glucose 6-phosphate (R00959, EC 5.4.2.2). Catalysed by phosphoglucomutase: P262_03981.
* Butanal <=> Butanoyl-CoA. Butanal + CoA + NAD+ <=> Butanoyl-CoA + NADH + H+ (R01172, EC 1.2.1.10). Catalysed by acetaldehyde dehydrogenase / alcohol dehydrogenase: P262_02527.
* Benzoyl phosphate <=> Benzoate. Benzoyl phosphate + H2O <=> Benzoate + Orthophosphate (R01421, EC 3.6.1.7). Catalysed by acylphosphatase: P262_03615.
* D-Glucuronate <=> D-Fructuronate (R01482, EC 5.3.1.12). Catalysed by glucuronate isomerase: P262_05183.
* Pyridoxine <=> Pyridoxal. Pyridoxine + NADP+ <=> Pyridoxal + NADPH + H+ (R01708, EC 1.1.1.65). Catalysed by pyridoxine 4-dehydrogenase: P262_05590.
* Pyridoxamine <=> Pyridoxal. Pyridoxamine + H2O + Oxygen <=> Pyridoxal + Ammonia + Hydrogen peroxide (R01710, EC 1.4.3.5). Catalysed by pyridoxamine 5'-phosphate oxidase: P262_03128.
* Pyridoxine <=> Pyridoxal. Pyridoxine + Oxygen <=> Pyridoxal + Hydrogen peroxide (R01711, EC 1.4.3.5). Catalysed by pyridoxamine 5'-phosphate oxidase: P262_03128.
* L-Homoserine <=> O-Phospho-L-homoserine. ATP + L-Homoserine <=> ADP + O-Phospho-L-homoserine (R01771, EC 2.7.1.39). Catalysed by homoserine kinase: P262_04897.
* O-Phospho-L-homoserine <=> L-Threonine. O-Phospho-L-homoserine + H2O <=> L-Threonine + Orthophosphate (R01466, EC 4.2.3.1). Catalysed by threonine synthase: P262_04895.
* L-Threonine <=> Glycine. L-Threonine <=> Glycine + Acetaldehyde (R00751, EC 4.1.2.48). Catalysed by threonine aldolase: P262_03735.
* L-Homoserine <=> L-Aspartate 4-semialdehyde. L-Homoserine + NAD+ <=> L-Aspartate 4-semialdehyde + NADH + H+ (R01773, EC 1.1.1.3). Catalysed by bifunctional aspartokinase / homoserine dehydrogenase 1: P262_04899; bifunctional aspartokinase / homoserine dehydrogenase 2: P262_00209.
* L-Homoserine <=> L-Aspartate 4-semialdehyde. L-Homoserine + NADP+ <=> L-Aspartate 4-semialdehyde + NADPH + H+ (R01775, EC 1.1.1.3). Catalysed by bifunctional aspartokinase / homoserine dehydrogenase 1: P262_04899; bifunctional aspartokinase / homoserine dehydrogenase 2: P262_00209.
* L-Homoserine <=> O-Succinyl-L-homoserine. Succinyl-CoA + L-Homoserine <=> CoA + O-Succinyl-L-homoserine (R01777, EC 2.3.1.46). Catalysed by homoserine O-succinyltransferase/O-acetyltransferase: P262_00533.
* Pectin <=> Pectate. Pectin + n H2O <=> n Methanol + Pectate (R02362, EC 3.1.1.11). Catalysed by pectinesterase: P262_03891.
* 4-(4-Deoxy-alpha-D-gluc-4-enuronosyl)-D-galacturonate <=> 5-Dehydro-4-deoxy-D-glucuronate. 4-(4-Deoxy-alpha-D-gluc-4-enuronosyl)-D-galacturonate <=> 2 5-Dehydro-4-deoxy-D-glucuronate (R04382, EC 4.2.2.6). Catalysed by oligogalacturonide lyase: P262_01069.
* L-Rhamnose <=> L-Rhamnulose (R02437, EC 5.3.1.14). Catalysed by L-rhamnose isomerase: P262_00172.
* L-Rhamnulose <=> L-Rhamnulose 1-phosphate. ATP + L-Rhamnulose <=> ADP + L-Rhamnulose 1-phosphate (R03014, EC 2.7.1.5). Catalysed by rhamnulokinase: P262_00174.
* L-Rhamnulose 1-phosphate <=> (S)-Lactaldehyde + Glycerone phosphate. L-Rhamnulose 1-phosphate <=> Glycerone phosphate + (S)-Lactaldehyde (R02263, EC 4.1.2.19). Catalysed by rhamnulose-1-phosphate aldolase: P262_00170.
* (S)-Lactaldehyde <=> (S)-Lactate. (S)-Lactaldehyde + NAD+ + H2O <=> (S)-Lactate + NADH + H+ (R01446, EC 1.2.1.22). Catalysed by lactaldehyde dehydrogenase / glycolaldehyde dehydrogenase: P262_02704.
* (S)-Lactate <=> Pyruvate. (S)-Lactate + NAD+ <=> Pyruvate + NADH + H+ (R00703, EC 1.1.1.27). Catalysed by L-lactate dehydrogenase: P262_02881.
* D-Mannonate <=> D-Fructuronate. D-Mannonate + NAD+ <=> D-Fructuronate + NADH + H+ (R02454, EC 1.1.1.57). Catalysed by fructuronate reductase: P262_02835.
* (4R,7R)-4-Isopropenyl-7-methyl-2-oxo-oxepanone <=> (3R)-6-Hydroxy-3-isopropenyl-heptanoate. (4R,7R)-4-Isopropenyl-7-methyl-2-oxo-oxepanone + H2O <=> (3R)-6-Hydroxy-3-isopropenyl-heptanoate (R06390, EC 3.1.1.83). Catalysed by epsilon-lactone hydrolase: P262_03397.
* epsilon-Caprolactone <=> 6-Hydroxyhexanoic acid. epsilon-Caprolactone + H2O <=> 6-Hydroxyhexanoic acid (R03751, EC 3.1.1.83). Catalysed by epsilon-lactone hydrolase: P262_03397.
* N-Succinyl-LL-2,6-diaminoheptanedioate <=> LL-2,6-Diaminoheptanedioate. N-Succinyl-LL-2,6-diaminoheptanedioate + H2O <=> Succinate + LL-2,6-Diaminoheptanedioate (R02734, EC 3.5.1.18). Catalysed by succinyl-diaminopimelate desuccinylase: P262_01520.
* LL-2,6-Diaminoheptanedioate <=> meso-2,6-Diaminoheptanedioate (R02735, EC 5.1.1.7). Catalysed by diaminopimelate epimerase: P262_05470.
* meso-2,6-Diaminoheptanedioate <=> L-Lysine. meso-2,6-Diaminoheptanedioate <=> L-Lysine + CO2 (R00451, EC 4.1.1.20). Catalysed by diaminopimelate decarboxylase: P262_01085.
* D-Fructose <=> D-Fructose 1-phosphate. Protein N(pi)-phospho-L-histidine + D-Fructose <=> Protein histidine + D-Fructose 1-phosphate (R03232, EC 2.7.1.202). Catalysed by fructose PTS system EIIBC or EIIC component: P262_01927.
* 2-Carboxy-2,5-dihydro-5-oxofuran-2-acetate <=> 2-Oxo-2,3-dihydrofuran-5-acetate. 2-Carboxy-2,5-dihydro-5-oxofuran-2-acetate <=> 2-Oxo-2,3-dihydrofuran-5-acetate + CO2 (R03470, EC 4.1.1.44). Catalysed by 4-carboxymuconolactone decarboxylase: P262_01437.
* Geraniol <=> Geranial. Geraniol + NADP+ <=> Geranial + NADPH + H+ (R03581, EC 1.1.1.183). Catalysed by alcohol/geraniol dehydrogenase (NADP+): P262_05066.
* 7-Methyl-3-oxo-6-octenoyl-CoA <=> 5-Methylhex-4-enoyl-CoA + Acetyl-CoA. 7-Methyl-3-oxo-6-octenoyl-CoA + CoA <=> 5-Methylhex-4-enoyl-CoA + Acetyl-CoA (R08091, EC 2.3.1.16). Catalysed by acetyl-CoA acyltransferase: P262_01735, P262_05428.
* (2E)-5-Methylhexa-2,4-dienoyl-CoA <=> 3-Hydroxy-5-methylhex-4-enoyl-CoA. (2E)-5-Methylhexa-2,4-dienoyl-CoA + H2O <=> 3-Hydroxy-5-methylhex-4-enoyl-CoA (R08093, EC 4.2.1.17). Catalysed by 3-hydroxyacyl-CoA dehydrogenase / enoyl-CoA hydratase / 3-hydroxybutyryl-CoA epimerase: P262_01738; 3-hydroxyacyl-CoA dehydrogenase / enoyl-CoA hydratase / 3-hydroxybutyryl-CoA epimerase / enoyl-CoA isomerase: P262_05426.
* 3-Hydroxy-5-methylhex-4-enoyl-CoA <=> 5-Methyl-3-oxo-4-hexenoyl-CoA. 3-Hydroxy-5-methylhex-4-enoyl-CoA + NAD+ <=> 5-Methyl-3-oxo-4-hexenoyl-CoA + NADH + H+ (R08094, EC 1.1.1.35). Catalysed by 3-hydroxyacyl-CoA dehydrogenase / enoyl-CoA hydratase / 3-hydroxybutyryl-CoA epimerase: P262_01738; 3-hydroxyacyl-CoA dehydrogenase / enoyl-CoA hydratase / 3-hydroxybutyryl-CoA epimerase / enoyl-CoA isomerase: P262_05426.
* 5-Methyl-3-oxo-4-hexenoyl-CoA <=> 3-Methylcrotonyl-CoA. 5-Methyl-3-oxo-4-hexenoyl-CoA + CoA <=> 3-Methylcrotonyl-CoA + Acetyl-CoA (R08095, EC 2.3.1.16). Catalysed by acetyl-CoA acyltransferase: P262_01735, P262_05428.
* O-Phospho-L-serine <=> 3-Phosphonooxypyruvate. O-Phospho-L-serine + 2-Oxoglutarate <=> 3-Phosphonooxypyruvate + L-Glutamate (R04173, EC 2.6.1.52). Catalysed by phosphoserine aminotransferase: P262_03687.
* 2,3,4,5-Tetrahydrodipicolinate <=> (2S,4S)-4-Hydroxy-2,3,4,5-tetrahydrodipicolinate. 2,3,4,5-Tetrahydrodipicolinate + NAD+ + H2O <=> (2S,4S)-4-Hydroxy-2,3,4,5-tetrahydrodipicolinate + NADH + H+ (R04198, EC 1.17.1.8). Catalysed by 4-hydroxy-tetrahydrodipicolinate reductase: P262_04862.
* 2,3,4,5-Tetrahydrodipicolinate <=> (2S,4S)-4-Hydroxy-2,3,4,5-tetrahydrodipicolinate. 2,3,4,5-Tetrahydrodipicolinate + NADP+ + H2O <=> (2S,4S)-4-Hydroxy-2,3,4,5-tetrahydrodipicolinate + NADPH + H+ (R04199, EC 1.17.1.8). Catalysed by 4-hydroxy-tetrahydrodipicolinate reductase: P262_04862.
* Protoanemonin <=> cis-Acetylacrylate. Protoanemonin + H2O <=> cis-Acetylacrylate (R05510, EC 3.1.1.45). Catalysed by carboxymethylenebutenolidase: P262_05447.
* 2,3,4,5-Tetrahydrodipicolinate <=> N-Succinyl-2-L-amino-6-oxoheptanedioate. Succinyl-CoA + 2,3,4,5-Tetrahydrodipicolinate + H2O <=> CoA + N-Succinyl-2-L-amino-6-oxoheptanedioate (R04365, EC 2.3.1.117). Catalysed by 2,3,4,5-tetrahydropyridine-2,6-dicarboxylate N-succinyltransferase: P262_04679.
* N-Succinyl-LL-2,6-diaminoheptanedioate <=> N-Succinyl-2-L-amino-6-oxoheptanedioate. N-Succinyl-LL-2,6-diaminoheptanedioate + 2-Oxoglutarate <=> N-Succinyl-2-L-amino-6-oxoheptanedioate + L-Glutamate (R04475, EC 2.6.1.17). Catalysed by acetylornithine/N-succinyldiaminopimelate aminotransferase: P262_00449.
* cis-4-Carboxymethylenebut-2-en-4-olide <=> 2-Maleylacetate. cis-4-Carboxymethylenebut-2-en-4-olide + H2O <=> 2-Maleylacetate (R03893, EC 3.1.1.45). Catalysed by carboxymethylenebutenolidase: P262_05447.
* trans-3-Chloro-2-propene-1-ol <=> trans-3-Chloroallyl aldehyde. trans-3-Chloro-2-propene-1-ol + NAD+ <=> trans-3-Chloroallyl aldehyde + NADH + H+ (R05233, EC 1.1.1.1). Catalysed by S-(hydroxymethyl)glutathione dehydrogenase / alcohol dehydrogenase: P262_02712; acetaldehyde dehydrogenase / alcohol dehydrogenase: P262_02527; alcohol dehydrogenase, propanol-preferring: P262_02670; alcohol dehydrogenase: P262_00143.
* cis-3-Chloro-2-propene-1-ol <=> cis-3-Chloroallyl aldehyde. cis-3-Chloro-2-propene-1-ol + NAD+ <=> cis-3-Chloroallyl aldehyde + NADH + H+ (R05234, EC 1.1.1.1). Catalysed by S-(hydroxymethyl)glutathione dehydrogenase / alcohol dehydrogenase: P262_02712; acetaldehyde dehydrogenase / alcohol dehydrogenase: P262_02527; alcohol dehydrogenase, propanol-preferring: P262_02670; alcohol dehydrogenase: P262_00143.
* Benzoylacetyl-CoA <=> Benzoyl-CoA. Benzoylacetyl-CoA + CoA <=> Benzoyl-CoA + Acetyl-CoA (R05506, EC 2.3.1.16). Catalysed by acetyl-CoA acyltransferase: P262_01735, P262_05428.
* cis-2-Chloro-4-carboxymethylenebut-2-en-1,4-olide <=> 2-Chloromaleylacetate. cis-2-Chloro-4-carboxymethylenebut-2-en-1,4-olide + H2O <=> 2-Chloromaleylacetate (R05511, EC 3.1.1.45). Catalysed by carboxymethylenebutenolidase: P262_05447.
* trans-4-Carboxymethylenebut-2-en-4-olide <=> 2-Maleylacetate. trans-4-Carboxymethylenebut-2-en-4-olide + H2O <=> 2-Maleylacetate (R06838, EC 3.1.1.45). Catalysed by carboxymethylenebutenolidase: P262_05447.
* Urea-1-carboxylate <=> CO2. Urea-1-carboxylate + H2O <=> 2 CO2 + 2 Ammonia (R00005, EC 3.5.1.54). Catalysed by allophanate hydrolase: P262_02855.
* D-Mannonate <=> 2-Dehydro-3-deoxy-D-gluconate. D-Mannonate <=> 2-Dehydro-3-deoxy-D-gluconate + H2O (R05606, EC 4.2.1.8). Catalysed by mannonate dehydratase: P262_01917; mannonate dehydratase: P262_02831, P262_p1084.
* (4S,7R)-4-Isopropenyl-7-methyl-2-oxo-oxepanone <=> (3S)-6-Hydroxy-3-isopropenyl-heptanoate. (4S,7R)-4-Isopropenyl-7-methyl-2-oxo-oxepanone + H2O <=> (3S)-6-Hydroxy-3-isopropenyl-heptanoate (R06392, EC 3.1.1.83). Catalysed by epsilon-lactone hydrolase: P262_03397.
* 2,5-Dichloro-carboxymethylenebut-2-en-4-olide <=> 2,5-Dichloro-4-oxohex-2-enedioate. 2,5-Dichloro-carboxymethylenebut-2-en-4-olide + H2O <=> 2,5-Dichloro-4-oxohex-2-enedioate (R06835, EC 3.1.1.45). Catalysed by carboxymethylenebutenolidase: P262_05447.
* 1-Hydroxymethylnaphthalene <=> 1-Naphthaldehyde. 1-Hydroxymethylnaphthalene + NAD+ <=> 1-Naphthaldehyde + NADH + H+ (R06917, EC 1.1.1.1). Catalysed by S-(hydroxymethyl)glutathione dehydrogenase / alcohol dehydrogenase: P262_02712; acetaldehyde dehydrogenase / alcohol dehydrogenase: P262_02527; alcohol dehydrogenase, propanol-preferring: P262_02670; alcohol dehydrogenase: P262_00143.
* (2-Naphthyl)methanol <=> 2-Naphthaldehyde. (2-Naphthyl)methanol + NAD+ <=> 2-Naphthaldehyde + NADH + H+ (R06927, EC 1.1.1.1). Catalysed by S-(hydroxymethyl)glutathione dehydrogenase / alcohol dehydrogenase: P262_02712; acetaldehyde dehydrogenase / alcohol dehydrogenase: P262_02527; alcohol dehydrogenase, propanol-preferring: P262_02670; alcohol dehydrogenase: P262_00143.
* Trinitrotoluene <=> 4-Hydroxylamino-2,6-dinitrotoluene. Trinitrotoluene + 2 NADPH + 2 H+ <=> 4-Hydroxylamino-2,6-dinitrotoluene + 2 NADP+ + H2O (R08014, EC 1.-.-.-). Catalysed by nitroreductase: P262_03758; nitroreductase / dihydropteridine reductase: P262_02968; N-ethylmaleimide reductase: P262_03147, P262_05148.
* Trinitrotoluene <=> 4-Hydroxylamino-2,6-dinitrotoluene. Trinitrotoluene + 2 NADH + 2 H+ <=> 4-Hydroxylamino-2,6-dinitrotoluene + 2 NAD+ + H2O (R08017, EC 1.-.-.-). Catalysed by nitroreductase: P262_03758; nitroreductase / dihydropteridine reductase: P262_02968; N-ethylmaleimide reductase: P262_03147, P262_05148.
* Trinitrotoluene <=> 2-Hydroxylamino-4,6-dinitrotoluene. Trinitrotoluene + 2 NADH + 2 H+ <=> 2-Hydroxylamino-4,6-dinitrotoluene + 2 NAD+ + H2O (R08042, EC 1.-.-.-). Catalysed by nitroreductase: P262_03758; nitroreductase / dihydropteridine reductase: P262_02968; N-ethylmaleimide reductase: P262_03147, P262_05148.
* Nerol <=> cis-Citral. Nerol + NADP+ <=> cis-Citral + NADPH + H+ (R08083, EC 1.1.1.183). Catalysed by alcohol/geraniol dehydrogenase (NADP+): P262_05066.
* 5-Fluoromuconolactone <=> 2-Maleylacetate. 5-Fluoromuconolactone + H2O <=> 2-Maleylacetate + Hydrofluoric acid (R08120, EC 3.1.1.45). Catalysed by carboxymethylenebutenolidase: P262_05447.
* 4-Fluoromuconolactone <=> 2-Maleylacetate. 4-Fluoromuconolactone + H2O <=> 2-Maleylacetate + Hydrofluoric acid (R08121, EC 3.1.1.45). Catalysed by carboxymethylenebutenolidase: P262_05447.
* 2,3,5-Trichlorodienelactone <=> 2,3,5-Trichloromaleylacetate. 2,3,5-Trichlorodienelactone + H2O <=> 2,3,5-Trichloromaleylacetate (R09136, EC 3.1.1.45). Catalysed by carboxymethylenebutenolidase: P262_05447.
* 3-Chloro-2-methyldienelactone <=> 3-Chloro-2-methylmaleylacetate. 3-Chloro-2-methyldienelactone + H2O <=> 3-Chloro-2-methylmaleylacetate (R09220, EC 3.1.1.45). Catalysed by carboxymethylenebutenolidase: P262_05447.
* 2-Chloro-5-methyl-cis-dienelactone <=> 2-Chloro-5-methylmaleylacetate. 2-Chloro-5-methyl-cis-dienelactone + H2O <=> 2-Chloro-5-methylmaleylacetate (R09222, EC 3.1.1.45). Catalysed by carboxymethylenebutenolidase: P262_05447.
* Methanesulfonic acid <=> Sulfite. Methanesulfonic acid + Reduced FMN + Oxygen <=> FMN + Sulfite + H2O + Formaldehyde (R10206, EC 1.14.14.34, 1.14.14.5). Catalysed by FMN reductase: P262_03644; alkanesulfonate monooxygenase: P262_03648.
* 3,24-Dioxocholest-4-en-26-oyl-CoA <=> 3-Oxochol-4-en-24-oyl-CoA. 3,24-Dioxocholest-4-en-26-oyl-CoA + CoA <=> 3-Oxochol-4-en-24-oyl-CoA + Propanoyl-CoA (R13467, EC 2.3.1.16). Catalysed by acetyl-CoA acyltransferase: P262_01735, P262_05428.
* 3,22-Dioxochol-4-en-24-oyl-CoA <=> 3-Oxopregnene-20-carboxyl-CoA. 3,22-Dioxochol-4-en-24-oyl-CoA + CoA <=> 3-Oxopregnene-20-carboxyl-CoA + Acetyl-CoA (R13471, EC 2.3.1.16). Catalysed by acetyl-CoA acyltransferase: P262_01735, P262_05428.
* 3-[(3aS,4S,5R,7aS)-5-Hydroxy-7a-methyl-1-oxooctahydro-1H-inden-4-yl]-3-oxopropanoyl-CoA <=> (3aS,4S,5R,7aS)-5-Hydroxy-7a-methyl-1-oxooctahydro-1H-indene-4-carboxyl-CoA + Acetyl-CoA. 3-[(3aS,4S,5R,7aS)-5-Hydroxy-7a-methyl-1-oxooctahydro-1H-inden-4-yl]-3-oxopropanoyl-CoA + CoA <=> (3aS,4S,5R,7aS)-5-Hydroxy-7a-methyl-1-oxooctahydro-1H-indene-4-carboxyl-CoA + Acetyl-CoA (R13479, EC 2.3.1.16). Catalysed by acetyl-CoA acyltransferase: P262_01735, P262_05428.
* 9-Carboxy-6-methyl-3,7-dioxononanoyl-CoA <=> 7-Carboxy-4-methyl-5-oxoheptanoyl-CoA. 9-Carboxy-6-methyl-3,7-dioxononanoyl-CoA + CoA <=> 7-Carboxy-4-methyl-5-oxoheptanoyl-CoA + Acetyl-CoA (R13483, EC 2.3.1.16). Catalysed by acetyl-CoA acyltransferase: P262_01735, P262_05428.
* Guanidine <=> Carboxyguanidine. ATP + Guanidine + HCO3- <=> ADP + Orthophosphate + Carboxyguanidine (R13626, EC 6.3.4.26). Catalysed by urea/guanidine carboxylase: P262_02858.

## Other genes on the map
* P262_00648: 4-deoxy-L-threo-5-hexosulose-uronate ketol-isomerase [K01815; EC 5.3.1.17]
* P262_01454: hypothetical protein [K04755]
* P262_01080: hypothetical protein [K26933; EC 4.2.99.25]

## Modules complete in this genome
* Pentose phosphate pathway (Pentose phosphate cycle) (M00004)
* Pentose phosphate pathway, oxidative phase, glucose-6P => ribulose-5P (M00006)
* Pentose phosphate pathway, non-oxidative phase, fructose-6P => ribose-5P (M00007)
* Entner-Doudoroff pathway, glucose-6P => glyceraldehyde-3P + pyruvate (M00008)
* Assimilatory sulfate reduction, sulfate => H2S (M00176)
* Assimilatory nitrate reduction, nitrate => ammonia (M00531)
* Dissimilatory nitrate reduction, nitrate => ammonia (M00530)
* Galacturonate degradation, bacteria, galacturonate => pyruvate + glyceraldehyde-3P (M00631)
* Phosphate acetyltransferase-acetate kinase pathway, acetyl-CoA => acetate (M00579)
* CAM (Crassulacean acid metabolism), dark (M00168)
